Other glycan degradation - Escherichia coli O45:K1:H7 S88 (ExPEC)
KEGG pathway ecz00511
Organism: Escherichia coli O45:K1:H7 S88 (ExPEC) (Prokaryotes > Bacteria > Enterobacteria > Escherichia)
Derived from the reference map by orthology, which does not show that the pathway is active here.
Class: Metabolism > Glycan biosynthesis and metabolism

Genes:
- lacZ (ECS88_0351): beta-D-galactosidase [K01190; EC 3.2.1.23]
- ebgA (ECS88_3473): cryptic beta-D-galactosidase, alpha subunit [K12111; EC 3.2.1.23]
- ebgC (ECS88_3474): cryptic beta-D-galactosidase, beta subunit [K12112]
